# Styrene degradation - Alteromonas sp. BL110
KEGG pathway alta00643
Organism: Alteromonas sp. BL110 (Prokaryotes > Bacteria > other Gammaproteobacteria > Alteromonas)
Derived from the reference map by orthology, which does not show that the pathway is active here.
Only part of this genome's gene assignments is listed here.
Class: Metabolism > Xenobiotics biodegradation and metabolism

Reactions:
* Homogentisate => 4-Maleylacetoacetate. Homogentisate + Oxygen <=> 4-Maleylacetoacetate (R02519, EC 1.13.11.5). Catalysed by homogentisate 1,2-dioxygenase: D1814_00545.
* 4-Maleylacetoacetate <=> 4-Fumarylacetoacetate (R03181, EC 5.2.1.2). Catalysed by maleylacetoacetate isomerase: maiA (D1814_02500).
